Thiamine metabolism in an organism or community that the file does not name
Subsystem of Leaf67 (apachecolab/GEM-Generation-Pipeline), a genome-scale metabolic model of an organism or community that the file does not name. It holds 10 reactions and 10 genes.

1. Hydroxyethylthiazole kinase (HETZK), EC 2.7.1.50
   4-Methyl-5-(2-hydroxyethyl)-thiazole + ATP → 4-Methyl-5-(2-phosphoethyl)-thiazole + ADP + H+  (cytosol)
   Genes: WP_055998266.1

2. Thiamine-phosphate diphosphorylase (TMPPP), EC 2.5.1.3
   2-Methyl-4-amino-5-hydroxymethylpyrimidine diphosphate + 4-Methyl-5-(2-phosphoethyl)-thiazole + H+ → Diphosphate + Thiamin monophosphate  (cytosol)
   Genes: WP_055995986.1 or WP_055999410.1

3. Thiamine-phosphate kinase (TMPK), EC 2.7.4.16
   ATP + Thiamin monophosphate → ADP + Thiamine diphosphate  (cytosol)
   Genes: WP_056002377.1

4. Thiamin pyrophosphatase (TDP), EC 3.6.1.-, 3.6.1.15
   H_2O + Thiamine diphosphate → H+ + Phosphate + Thiamin monophosphate  (cytosol)
   Genes: WP_056002474.1

5. Acidphosphatase (THMDP), EC 3.1.3.2
   2 H_2O + Thiamine diphosphate → H+ + 2 Phosphate + Thiamin  (cytosol)
   Genes: WP_162233680.1

6. Thiazole phosphate synthesis (THZPSN)
   ATP + L-Cysteine + 1-deoxy-D-xylulose 5-phosphate + L-Tyrosine → 4-Hydroxy-benzyl alcohol + 4-Methyl-5-(2-phosphoethyl)-thiazole + L-Alanine + AMP + CO_2 + H_2O + H+ + Diphosphate  (cytosol)
   Genes: WP_055998266.1 or WP_056002377.1 or WP_235531597.1 or (WP_235531597.1 and WP_235531669.1)

7. 4 amino 5 hydroxymethyl 2 methylpyrimidine synthetase (AHMMPS_1)
   5-amino-1-(5-phospho-D-ribosyl)imidazole + H_2O → 4-Amino-5-hydroxymethyl-2-methylpyrimidine + Glycolaldehyde + 0.5 O_2 + Phosphate  (cytosol)
   Genes: WP_055999041.1 or WP_235531947.1

8. Hydroxymethylpyrimidine kinase (ATP) (HMPK1), EC 2.7.1.49
   4-Amino-5-hydroxymethyl-2-methylpyrimidine + ATP → 4-Amino-2-methyl-5-phosphomethylpyrimidine + ADP + H+  (cytosol)
   Genes: WP_055995986.1

9. Phosphomethylpyrimidine kinase (PMPK), EC 2.7.4.7
   4-Amino-2-methyl-5-phosphomethylpyrimidine + ATP → 2-Methyl-4-amino-5-hydroxymethylpyrimidine diphosphate + ADP  (cytosol)
   Genes: WP_055995986.1

10. 4-amino-2-methyl-5-phosphomethylpyrimidine synthetase (AMPMS2)
   5-amino-1-(5-phospho-D-ribosyl)imidazole + H_2O + Nicotinamide adenine dinucleotide → 4-Amino-2-methyl-5-phosphomethylpyrimidine + 2 Formate + 3 H+ + Nicotinamide adenine dinucleotide - reduced  (cytosol)
   Genes: WP_055999041.1